One subsystem of Automatically generated from KEGG database (eljungqvist/eciGEL), a genome-scale metabolic model of an organism or community that the file does not name: 9 reactions and 7 genes.

1. D-erythrose 4-phosphate:NAD+ oxidoreductase, EC 1.2.1.72
   H2O + NAD+ + D-Erythrose 4-phosphate + 37.5077 prot_AKU26025.1 => NADH + 2 H+ + 4-Phospho-D-erythronate  (cytosol)
   Genes: IB49_05520
   Note: Included by getKEGGModelForOrganism (using HMMs)

2. D-ribulose 5-phosphate,D-glyceraldehyde 3-phosphate pyridoxal 5'-phosphate-lyase, EC 4.3.3.6
   L-Glutamine + D-Glyceraldehyde 3-phosphate + D-Ribulose 5-phosphate + 0.0435283 prot_AKU26761.1 => 3 H2O + Orthophosphate + Pyridoxal phosphate + L-Glutamate + H+  (cytosol)
   Genes: IB49_10225
   Note: Included by getKEGGModelForOrganism (using HMMs)

3. O-Phospho-4-hydroxy-L-threonine:2-oxoglutarate aminotransferase (reversible), EC 2.6.1.52
   L-Glutamate + 2-Oxo-3-hydroxy-4-phosphobutanoate + 3.13026 prot_AKU27248.1 => 2-Oxoglutarate + O-Phospho-4-hydroxy-L-threonine  (cytosol)
   Genes: IB49_13520
   Note: Included by getKEGGModelForOrganism (using HMMs)

4. O-Phospho-4-hydroxy-L-threonine:2-oxoglutarate aminotransferase, EC 2.6.1.52
   2-Oxoglutarate + O-Phospho-4-hydroxy-L-threonine + 0.348483 prot_AKU27248.1 => L-Glutamate + 2-Oxo-3-hydroxy-4-phosphobutanoate  (cytosol)
   Genes: IB49_13520
   Note: Included by getKEGGModelForOrganism (using HMMs)

5. O-Phospho-4-hydroxy-L-threonine phospho-lyase (adding water), EC 4.2.3.1
   H2O + O-Phospho-4-hydroxy-L-threonine + 3.29871 prot_AKU26231.1 => Orthophosphate + 4-Hydroxy-L-threonine  (cytosol)
   Genes: IB49_06915
   Note: Included by getKEGGModelForOrganism (using HMMs)

6. O-Phospho-4-hydroxy-L-threonine phospho-lyase (adding water), EC 4.2.3.1
   H2O + O-Phospho-4-hydroxy-L-threonine + 2.64417 prot_AKU25290.1 => Orthophosphate + 4-Hydroxy-L-threonine  (cytosol)
   Genes: IB49_00840
   Note: Included by getKEGGModelForOrganism (using HMMs)

7. D-ribulose 5-phosphate,D-glyceraldehyde 3-phosphate pyridoxal 5'-phosphate-lyase, EC 4.3.3.6
   L-Glutamine + D-Glyceraldehyde 3-phosphate + D-Ribulose 5-phosphate + 11.6367 prot_AKU26762.1 => 3 H2O + Orthophosphate + Pyridoxal phosphate + L-Glutamate + H+  (cytosol)
   Genes: IB49_10230
   Note: Included by getKEGGModelForOrganism (using HMMs)

8. Pyridoxine:NADP+ 4-oxidoreductase, EC 1.1.1.65
   NADP+ + Pyridoxine + 43.7021 prot_AKU25428.1 => NADPH + H+ + Pyridoxal  (cytosol)
   Genes: IB49_01780
   Note: Included by getKEGGModelForOrganism (using HMMs)

9. Pyridoxine:NADP+ 4-oxidoreductase (reversible), EC 1.1.1.65
   NADPH + H+ + Pyridoxal + 11.9101 prot_AKU25428.1 => NADP+ + Pyridoxine  (cytosol)
   Genes: IB49_01780
   Note: Included by getKEGGModelForOrganism (using HMMs)

Subsystem: Vitamin B6 metabolism